One subsystem of skm_prot (Jeanne-Got/conquests), a genome-scale metabolic model of an organism or community that the file does not name: 9 reactions and 93 genes.
The model file names no subsystems; reactions are grouped by the subsystem or pathway that their identifiers have in BiGG, VMH, KEGG or MetaCyc, so a group may be only a fragment of its pathway.

- H2O + diphosphate(3-) → H+ + 2 phosphate in the mitochondrion. inorganic diphosphatase (EC 3.6.1.1), encoded by HGNC:28883.
- H+ + NADPH(4-) + thioredoxin disulfide → NADP(3-) + thioredoxin in the cytoplasm. thioredoxin reductase (NADPH) (EC 1.6.4.5, 1.8.1.9), encoded by HGNC:12437.
- ADP(3-) [mitochondrion] + 4 H+ [mitochondrial intermembrane space] + phosphate [mitochondrion] → ATP(4-) [mitochondrion] + H2O [mitochondrion] + 3 H+ [mitochondrion]. ATP synthase (four protons for one ATP) (EC 3.6.3.14), encoded by (HGNC:13213 and HGNC:14247 and HGNC:18799 and HGNC:8016 and HGNC:823 and HGNC:830 and HGNC:833 and HGNC:837 and HGNC:838 and HGNC:840 and HGNC:842 and HGNC:845 and HGNC:846 and HGNC:847 and HGNC:848 and HGNC:850) or (HGNC:14247 and HGNC:8016 and HGNC:823 and HGNC:830 and HGNC:833 and HGNC:837 and HGNC:838 and HGNC:840 and HGNC:841 and HGNC:845 and HGNC:846 and HGNC:847 and HGNC:848) or (HGNC:14247 and HGNC:8016 and HGNC:823 and HGNC:830 and HGNC:833 and HGNC:837 and HGNC:838 and HGNC:840 and HGNC:842 and HGNC:845 and HGNC:846 and HGNC:847 and HGNC:848) or (HGNC:14247 and HGNC:8016 and HGNC:823 and HGNC:830 and HGNC:833 and HGNC:837 and HGNC:838 and HGNC:840 and HGNC:843 and HGNC:845 and HGNC:846 and HGNC:847 and HGNC:848).
- FADH2(2-) + coenzyme Q10 → FAD + ubiquinol-10 in the mitochondrion. Complex II reaction for respiratory chain, encoded by (HGNC:3481 and HGNC:3482 and HGNC:3483) or (HGNC:3481 and HGNC:3482).
- 4 ferrocytochrome c + 4 H+ + dioxygen → 4 ferricytochrome c + 2 H2O in the mitochondrion. cytochrome c oxidase, mitochondrial Complex IV (EC 1.9.3.1), encoded by (HGNC:12582 and HGNC:12585 and HGNC:12586 and HGNC:12587 and HGNC:12590 and HGNC:2265 and HGNC:2267 and HGNC:2269 and HGNC:2277 and HGNC:2279 and HGNC:2280 and HGNC:2285 and HGNC:2288 and HGNC:2291 and HGNC:2292 and HGNC:2294 and HGNC:24381 and HGNC:24382 and HGNC:2579 and HGNC:29594 and HGNC:30862 and HGNC:30863 and HGNC:7427) or (HGNC:12582 and HGNC:12585 and HGNC:12586 and HGNC:12587 and HGNC:12590 and HGNC:2579 and HGNC:29594 and HGNC:30862 and HGNC:30863 and HGNC:7427).
- 2 ferricytochrome c [mitochondrion] + 2 H+ [mitochondrion] + ubiquinol-10 [mitochondrion] → 2 ferrocytochrome c [mitochondrion] + 4 H+ [mitochondrial intermembrane space] + coenzyme Q10 [mitochondrion]. ubiquinol-6 cytochrome c reductase, Complex III, encoded by HGNC:12582 and HGNC:12585 and HGNC:12586 and HGNC:12587 and HGNC:12590 and HGNC:2579 and HGNC:29594 and HGNC:30862 and HGNC:30863 and HGNC:7427.
- 4 ferrocytochrome c [mitochondrion] + 7.9 H+ [mitochondrion] + dioxygen [mitochondrion] ⇌ 4 ferricytochrome c [mitochondrion] + 1.96 H2O [mitochondrion] + 4 H+ [mitochondrial intermembrane space] + 0.02 superoxide [mitochondrion]. Cytochrome c oxidase, mitochondrial Complex IV, no gene assigned.
- 5 H+ [mitochondrion] + NADH(2-) [mitochondrion] + coenzyme Q10 [mitochondrion] → 4 H+ [mitochondrial intermembrane space] + NAD(1-) [mitochondrion] + ubiquinol-10 [mitochondrion]. NADH dehydrogenase, mitochondrial, encoded by (HGNC:17194 and HGNC:20371 and HGNC:20372 and HGNC:23987 and HGNC:30242 and HGNC:7455 and HGNC:7456 and HGNC:7458 and HGNC:7459 and HGNC:7460 and HGNC:7461 and HGNC:7462 and HGNC:7683 and HGNC:7684 and HGNC:7685 and HGNC:7686 and HGNC:7687 and HGNC:7688 and HGNC:7690 and HGNC:7691 and HGNC:7692 and HGNC:7693 and HGNC:7694 and HGNC:7695 and HGNC:7696 and HGNC:7697 and HGNC:7698 and HGNC:7699 and HGNC:7700 and HGNC:7701 and HGNC:7702 and HGNC:7703 and HGNC:7704 and HGNC:7705 and HGNC:7706 and HGNC:7707 and HGNC:7708 and HGNC:7710 and HGNC:7711 and HGNC:7712 and HGNC:7713 and HGNC:7714 and HGNC:7715 and HGNC:7716 and HGNC:7717 and HGNC:7719) or (HGNC:17194 and HGNC:20371 and HGNC:23987 and HGNC:30242 and HGNC:7455 and HGNC:7456 and HGNC:7458 and HGNC:7459 and HGNC:7460 and HGNC:7461 and HGNC:7462 and HGNC:7683 and HGNC:7684 and HGNC:7685 and HGNC:7686 and HGNC:7687 and HGNC:7688 and HGNC:7690 and HGNC:7691 and HGNC:7692 and HGNC:7693 and HGNC:7694 and HGNC:7695 and HGNC:7696 and HGNC:7697 and HGNC:7698 and HGNC:7699 and HGNC:7700 and HGNC:7701 and HGNC:7702 and HGNC:7703 and HGNC:7704 and HGNC:7705 and HGNC:7706 and HGNC:7707 and HGNC:7708 and HGNC:7710 and HGNC:7711 and HGNC:7712 and HGNC:7713 and HGNC:7714 and HGNC:7715 and HGNC:7716 and HGNC:7717 and HGNC:7719).
- sn-glycerol 3-phosphate(2-) + coenzyme Q10 → glycerone phosphate(2-) + ubiquinol-10 in the mitochondrion. sn-Glycerol-3-phosphate:(acceptor) 2-oxidoreductase Glycerophospholipid metabolism EC:1.1.5.3, encoded by HGNC:4456.

Genes: HGNC:28883, HGNC:12437, HGNC:3481, HGNC:3482, HGNC:3483, HGNC:13213, HGNC:14247, HGNC:18799, HGNC:8016, HGNC:823, HGNC:830, HGNC:833, HGNC:837, HGNC:838, HGNC:840, HGNC:842, HGNC:845, HGNC:846, HGNC:847, HGNC:848, HGNC:850, HGNC:841, HGNC:843, HGNC:12582, HGNC:12585, HGNC:12586, HGNC:12587, HGNC:12590, HGNC:2265, HGNC:2267, HGNC:2269, HGNC:2277, HGNC:2279, HGNC:2280, HGNC:2285, HGNC:2288, HGNC:2291, HGNC:2292, HGNC:2294, HGNC:24381, HGNC:24382, HGNC:2579, HGNC:29594, HGNC:30862, HGNC:30863, HGNC:7427, HGNC:17194, HGNC:20371, HGNC:20372, HGNC:23987, HGNC:30242, HGNC:7455, HGNC:7456, HGNC:7458, HGNC:7459, HGNC:7460, HGNC:7461, HGNC:7462, HGNC:7683, HGNC:7684, HGNC:7685, HGNC:7686, HGNC:7687, HGNC:7688, HGNC:7690, HGNC:7691, HGNC:7692, HGNC:7693, HGNC:7694, HGNC:7695, HGNC:7696, HGNC:7697, HGNC:7698, HGNC:7699, HGNC:7700, HGNC:7701, HGNC:7702, HGNC:7703, HGNC:7704, HGNC:7705, HGNC:7706, HGNC:7707, HGNC:7708, HGNC:7710, HGNC:7711, HGNC:7712, HGNC:7713, HGNC:7714, HGNC:7715, HGNC:7716, HGNC:7717, HGNC:7719, HGNC:4456

Subsystem: Oxidative Phosphorylation